Cardiolipin Biosynthesis CL(i-13:0/14:0/18:2(9Z,11Z)/23:0) (SMP0231380, PW233123)

Organism: Homo sapiens
Category: Metabolite Pathway / Metabolic

Summary
Cardiolipin (CL) is an important component of the inner mitochondrial membrane where it constitutes about 20% of the total lipid composition. It is essential for the optimal function of numerous enzymes that are involved in mitochondrial energy metabolism (Wikipedia). Cardiolipin biosynthesis occurs mainly in the mitochondria, but there also exists an alternative synthesis route for CDP-diacylglycerol that takes place in the endoplasmic reticulum. This second route may supplement this pathway. All membrane-localized enzymes are coloured dark green in the image. First, dihydroxyacetone phosphate (or glycerone phosphate) from glycolysis is used by the cytosolic enzyme glycerol-3-phosphate dehydrogenase [NAD(+)] to synthesize sn-glycerol 3-phosphate. Second, the mitochondrial outer membrane enzyme glycerol-3-phosphate acyltransferase esterifies an acyl-group to the sn-1 position of sn-glycerol 3-phosphate to form 1-acyl-sn-glycerol 3-phosphate (lysophosphatidic acid or LPA). Third, the enzyme 1-acyl-sn-glycerol-3-phosphate acyltransferase converts LPA into phosphatidic acid (PA or 1,2-diacyl-sn-glycerol 3-phosphate) by esterifying an acyl-group to the sn-2 position of the glycerol backbone. PA is then transferred to the inner mitochondrial membrane to continue cardiolipin synthesis. Fourth, magnesium-dependent phosphatidate cytidylyltransferase catalyzes the conversion of PA into CDP-diacylglycerol. Fifth, CDP-diacylglycerol--glycerol-3-phosphate 3-phosphatidyltransferase synthesizes phosphatidylglycerophosphate (PGP). Sixth, phosphatidylglycerophosphatase and protein-tyrosine phosphatase dephosphorylates PGP to form phosphatidylglycerol (PG). Last, cardiolipin synthase catalyzes the synthesis of cardiolipin by transferring a phosphatidyl group from a second CDP-diacylglycerol to PG. It requires a divalent metal cation cofactor.

Reactions among these elements
1. Dihydroxyacetone phosphate + NADH => Glycerol 3-phosphate + NAD; enzyme: Glycerol-3-phosphate dehydrogenase [NAD(+)], cytoplasmic (GPD1)
2. Isotridecanoyl-CoA + Glycerol 3-phosphate => Coenzyme A + LysoPA(i-13:0/0:0); enzyme: Glycerol-3-phosphate acyltransferase (GPAM)

Proteins
Glycerol-3-phosphate dehydrogenase [NAD(+)], cytoplasmic (GPD1, P21695); 1-Acyl-sn-glycerol-3-phosphate acyltransferase epsilon (AGPAT5, Q9NUQ2); Phosphatidate cytidylyltransferase 2 (CDS2, O95674); CDP-diacylglycerol--glycerol-3-phosphate 3-phosphatidyltransferase, mitochondrial (PGS1, Q32NB8); Phosphatidylglycerophosphatase and protein-tyrosine phosphatase 1 (PTPMT1, Q8WUK0); Cardiolipin synthase (CRLS1, Q9UJA2); Glycerol-3-phosphate acyltransferase

Genes in the diagram
GPAM

Metabolites
Coenzyme A; Cytidine monophosphate; Cytidine triphosphate; Dihydroxyacetone phosphate; Glycerol 3-phosphate; Hydrogen Ion; Isotridecanoyl-CoA; LysoPA(i-13:0/0:0); NAD; NADH; PG(16:0/16:0); Phosphate; Pyrophosphate; Tetradecanoyl-CoA ; Water

References
PMID 16678169, PMID 21173190, PMID 22409430, PMID 16460752, PMID 24549054, PMID 7772607, PMID 14702039, PMID 17974005